One subsystem of The Consensus Genome-Scale Metabolic Model of Yeast (hongzhonglu/digital_cell_course), a genome-scale metabolic model of an organism or community that the file does not name: 8 reactions and 4 genes.

1. 4-hydroxy-L-threonine synthase, EC 4.2.3.1
   4-(phosphonooxy)-L-threonine + H2O → 4-hydroxy-L-threonine + phosphate  (cytoplasm)
   Genes: COBRAProtein119 [THR4]
   Evidence: PMID 8082795
   KEGG R05086; MetaNetX MNXR95024

2. phosphoserine transaminase, EC 2.6.1.52
   3-phospho-hydroxypyruvate + L-glutamate → 2-oxoglutarate + 3-phospho-serine  (cytoplasm)
   Genes: COBRAProtein814 [SER1]
   Evidence: PMID 8017107
   KEGG R04173; MetaNetX MNXR103225

3. pyridoxamine 5'-phosphate oxidase, EC 1.4.3.5
   H2O + oxygen + pyridoxamine 5'-phosphate → ammonium + hydrogen peroxide + pyridoxal 5'-phosphate  (cytoplasm)
   Genes: COBRAProtein45 [PDX3]
   MetaNetX MNXR103355

4. pyridoxine 5'-phosphate oxidase, EC 1.4.3.5
   oxygen + pyridoxine 5'-phosphate ⇌ hydrogen peroxide + pyridoxal 5'-phosphate  (cytoplasm)
   Genes: COBRAProtein45 [PDX3]
   KEGG R00278; MetaNetX MNXR102438

5. pyridoxine oxidase, EC 1.4.3.5
   oxygen + pyridoxine → hydrogen peroxide + pyridoxal  (cytoplasm)
   Genes: COBRAProtein45 [PDX3]
   KEGG R01711; MetaNetX MNXR103363

6. pyridoxal oxidase, EC 1.4.3.5
   ammonium + 2 H2O + 0.5 oxygen + pyridoxal → 2 hydrogen peroxide + pyridoxamine  (cytoplasm)
   Genes: COBRAProtein45 [PDX3]
   MetaNetX MNXR103365

7. threonine synthase, EC 4.2.3.1
   H2O + O-phospho-L-homoserine → L-threonine + phosphate  (cytoplasm)
   Genes: COBRAProtein119 [THR4]
   Evidence: PMID 8082795
   KEGG R01466; MetaNetX MNXR104846

8. pyridoxine kinase, EC 2.7.1.35
   ATP + pyridoxine → ADP + H+ + pyridoxine 5'-phosphate  (cytoplasm)
   Genes: COBRAProtein241 [BUD16]
   MetaNetX MNXR103362

Subsystem: Vitamin B6 metabolism